1950450.0 (lanl/friendlyNets): Reactions with no subsystem (part 2 of 2)
Organism: Bacteroidales bacterium UBA2716
213 reactions and 147 genes.

- UTP + Pyruvate -> UDP + Phosphoenolpyruvate + H+ in the cytosol. UTP:pyruvate 2-O-phosphotransferase (EC 2.7.1.40), encoded by MDA3821695.1.
- Reducedferredoxin + CO2 + Acetyl-CoA + H+ <-> Oxidizedferredoxin + CoA + Pyruvate in the cytosol. pyruvate ferredoxin oxidoreductase (EC 1.2.7.1), encoded by MDA3823069.1 or MDA3823257.1 or MDA3822328.1 or MDA3822326.1 or MDA3822325.1.
- CTP + Pyruvate -> Phosphoenolpyruvate + H+ + CDP in the cytosol. CTP:pyruvate 2-O-phosphotransferase (EC 2.7.1.40), encoded by MDA3821695.1.
- H2O + ATP + CO2 + Pyruvate -> ADP + Phosphate + Oxaloacetate + 2 H+ in the cytosol. pyruvate carboxylase, no gene assigned.
- Indolepyruvate + CoA + Oxidizedferredoxin <-> S-2-(Indol-3-yl)acetyl-CoA + CO2 + Reducedferredoxin in the cytosol. 3-(indol-3-yl)pyruvate:ferredoxin oxidoreductase (decarboxylating,CoA-indole-acetylating) (EC 1.2.7.8), encoded by MDA3822420.1.
- 1,2-Diisopentadecanoyl-sn-glycerol + ATP <-> 1,2-diisopentadecanoyl-sn-glycerol 3-phosphate + ADP in the cytosol. isopentadecanoyl-Diacylglycerol kinase (EC 2.7.1.107), encoded by MDA3823043.1.
- strcoa + 1-octadecanoyl-sn-glycerol 3-phosphate + H+ -> 1,2-dioctadecanoyl-sn-glycerol 3-phosphate + CoA in the cytosol. stearoyl-1-acylglycerol-3-phosphate O-acyltransferase (EC 2.3.1.51), encoded by MDA3823387.1.
- CTP + 1,2-dioctadecanoyl-sn-glycerol 3-phosphate -> PPi + H+ + CDP-1,2-dioctadecanoylglycerol in the cytosol. CDP-diacylglycerol synthetase (n-C18:0) (EC 2.7.7.41), no gene assigned.
- CDP-1,2-dioctadecanoylglycerol + L-Serine -> phosphatidylserine dioctadecanoyl + CMP + 2 H+ in the cytosol. Phosphatidylserine syntase (n-C18:0) (EC 2.7.8.8), encoded by MDA3822928.1.
- 2 H+ + phosphatidylserine dioctadecanoyl -> CO2 + phosphatidylethanolamine dioctadecanoyl in the cytosol. Phosphatidylserine decarboxylase (n-C18:0) (EC 4.1.1.65), no gene assigned.
- 1,2-dioctadecanoyl-sn-glycerol 3-phosphate + Phosphatidylglycerol dioctadecanoyl -> cardiolipin tetraoctadecanoyl + H2O in the cytosol. cardiolipin hydrolase (periplasm, n-C18:0), no gene assigned.
- Glycerol + cardiolipin tetraoctadecanoyl -> 2 Phosphatidylglycerol dioctadecanoyl in the cytosol. cardiolipin synthase (periplasmic, n-C18:0), no gene assigned.
- 2 Phosphatidylglycerol dioctadecanoyl -> Glycerol + Stearoylcardiolipin (B. subtilis) in the cytosol. stearoyl-cardiolipin synthase, no gene assigned.
- 1,2-Diacyl-sn-glycerol dioctadec-11-enoyl + ATP <-> 1,2-dioctadec-11-enoyl-sn-glycerol 3-phosphate + ADP in the cytosol. diacylglycerol kinase (n-C18:1) (EC 2.7.1.107), encoded by MDA3823043.1.
- 1,2-Diacyl-sn-glycerol dihexadecanoyl + ATP -> 1,2-dihexadecanoyl-sn-glycerol 3-phosphate + ADP in the cytosol. diacylglycerol kinase (n-C16:0) (EC 2.7.1.107), encoded by MDA3823043.1.
- Undecaprenyl-diphospho-N-acetylmuramoyl-(N-acetylglucosamine)-L-alanyl-D-glutamyl-L-lysyl-D-alanyl-D-alanine + ATP + NH3 -> Undecaprenyl-diphospho-N-acetylmuramoyl-(N-acetylglucosamine)-L-alanyl-D-glutaminyl-L-lysyl-D-alanyl-D-alanine + ADP + Phosphate + H+ in the cytosol. Undecaprenyl-diphospho-N-acetylmuramoyl-(N-acetylglucosamine)- (EC 6.3.1.2), encoded by MDA3823740.1.
- 11-methyl-3-hydroxy-dodecanoyl-ACP <-> 11-methyl-trans-dodec-2-enoyl-ACP + H2O in the cytosol. 11-methyl-3-hydroxy-dodecanoyl-ACP hydro-lyase (EC 4.2.1.0), encoded by MDA3822730.1 or MDA3821339.1.
- -> RNA transcription in the cytosol. RNA transcription, encoded by (MDA3822930.1 or MDA3821078.1 or MDA3823695.1) and (MDA3823067.1 or MDA3822393.1 or MDA3822385.1) and MDA3821172.1 and (MDA3822930.1 or MDA3821078.1 or MDA3823695.1) and MDA3823317.1 and MDA3822912.1.
- (R)-3-hydroxy-cis-dodec-5-enoyl-[acyl-carrier protein] <-> trans-3-cis-5-dodecenoyl-[acyl-carrier protein] + H2O in the cytosol. 3-hydroxyacyl-[acyl-carrier-protein] dehydratase (n-C12:1) (EC 4.2.1.61), encoded by MDA3822730.1 or MDA3821339.1.
- Palmitoyl-ACP + H+ + 1-hexadecanoyl-sn-glycerol 3-phosphate -> ACP + 1,2-dihexadecanoyl-sn-glycerol 3-phosphate in the cytosol. 1-hexadecanoyl-sn-glycerol 3-phosphate O-acyltransferase (n-C16:0) (EC 2.3.1.51), encoded by MDA3823387.1.
- CDP-1,2-dianteisoheptadecanoylglycerol + L-Serine -> Dianteisoheptadecanoylphosphatidylserine + CMP + 2 H+ in the cytosol. anteisoheptadecanoyl-CDPdiacylglycerol-serine O-phosphatidyltransferase (EC 2.7.8.8), encoded by MDA3822928.1.
- Arabinan + 2 H2O -> 3 L-Arabinose in the cytosol. alpha-N-arabinofuranosidase (EC 3.2.1.55), encoded by MDA3821611.1.
- 1-tetradec-7-enoyl-sn-glycerol 3-phosphate + H2O -> tetradecenoate + 2 H+ + Glycerol-3-phosphate in the cytosol. Lysophospholipase L1 (2-acylglycerophosphotidate, n-C14:1) (periplasm) (EC 3.1.1.5), encoded by MDA3824025.1 or MDA3822438.1.
- 14-methyl-3-hydroxy-hexa-decanoyl-ACP <-> 14-methyl-trans-hexa-dec-2-enoyl-ACP + H2O in the cytosol. 14-methyl-3-hydroxy-hexa-decanoyl-ACP hydro-lyase (EC 4.2.1.0), encoded by MDA3822730.1 or MDA3821339.1.
- Aminoacetaldehyde + H2O + NAD -> NADH + Glycine + 2 H+ in the cytosol. aldehyde dehydrogenase (aminoacetaldehyde, NAD), encoded by MDA3824290.1.
- Ala-Leu + H2O -> L-Alanine + L-Leucine in the cytosol. aminopeptidase (EC 3.4.13.18), encoded by MDA3822632.1 or MDA3822198.1 or MDA3822198.1 or MDA3822746.1.
- 15-methyl-3-hydroxy-hexa-decanoyl-ACP <-> 15-methyl-trans-hexa-dec-2-enoyl-ACP + H2O in the cytosol. 15-methyl-3-hydroxy-hexa-decanoyl-ACP hydro-lyase (EC 4.2.1.0), encoded by MDA3822730.1 or MDA3821339.1.
- fa12 + ATP + CoA -> fa12coa + PPi + AMP in the cytosol. FACOAL170(anteiso) (EC 6.2.1.3), encoded by MDA3822228.1 or MDA3822925.1 or MDA3821412.1.
- 1-anteisoheptadecanoyl-sn-glycerol 3-phosphate + fa12coa -> CoA + H+ + 1,2-dianteisoheptadecanoyl-sn-glycerol 3-phosphate in the cytosol. anteisoheptadecanoyl-1-acylglycerol-3-phosphate O-acyltransferase (EC 2.3.1.51), encoded by MDA3823387.1.
- -> Protein biosynthesis in the cytosol. Protein biosynthesis, encoded by MDA3822630.1 or MDA3824008.1 or ((MDA3822519.1 or MDA3821758.1) and MDA3822894.1 and MDA3824032.1 and MDA3822237.1 and MDA3822743.1 and (MDA3821514.1 or MDA3823958.1) and MDA3822700.1 and MDA3824031.1 and (MDA3821861.1 or MDA3822462.1) and MDA3823306.1 and MDA3823906.1 and MDA3824033.1 and (MDA3821676.1 or MDA3824283.1) and MDA3821008.1 and MDA3824034.1 and (MDA3823301.1 or MDA3823300.1) and (MDA3822437.1 or MDA3821149.1) and MDA3824029.1 and MDA3822821.1 and MDA3822631.1 and MDA3822468.1 and MDA3822744.1 and (MDA3823969.1 or MDA3821538.1 or MDA3824187.1) and MDA3824128.1 and MDA3822077.1 and MDA3824186.1 and MDA3824030.1 and MDA3822238.1).
- ATP + Phosphate <-> ADP + PPi in the cytosol. polyphosphate kinase (EC 2.7.4.1), encoded by MDA3822864.1.
- CDP-1,2-didodecanoylglycerol + L-Serine -> phosphatidylserine didodecanoyl + CMP + 2 H+ in the cytosol. Phosphatidylserine syntase (n-C12:0) (EC 2.7.8.8), encoded by MDA3822928.1.
- Glyoxalate + H2O + NAD <-> Oxalate + NADH + 2 H+ in the cytosol. aldehyde dehydrogenase (glyoxylate, NAD), encoded by MDA3824290.1.
- Tetradecenoyl-ACP + H+ + 1-tetradec-7-enoyl-sn-glycerol 3-phosphate -> ACP + 1,2-ditetradec-7-enoyl-sn-glycerol 3-phosphate in the cytosol. 1-tetradec-7-enoyl-sn-glycerol 3-phosphate O-acyltransferase (n-C14:1) (EC 2.3.1.51), encoded by MDA3823387.1.
- N-Acetyl-D-glucosamine(anhydrous)N-Acetylmuramyl-tripeptide + H2O <-> L-alanine-D-glutamate-meso-2,6-diaminoheptanedioate + N-Acetyl-D-glucosamine(anhydrous)N-Acetylmuramic acid in the cytosol. N-Acetyl-D-glucosamine(anhydrous)N-Acetylmuramyl-tripeptide amidase, encoded by MDA3821584.1.
- 1,6-anhydrous-N-Acetylmuramyl-tripeptide + H2O <-> L-alanine-D-glutamate-meso-2,6-diaminoheptanedioate + 1,6-anhydrous-N-Acetylmuramate in the cytosol. anhydrous-N-Acetylmuramyl-tripeptide amidase, encoded by MDA3821584.1.
- 1,6-anhydrous-N-Acetylmuramate + H2O + ATP -> MurNAc 6-phosphate + ADP in the cytosol. 1,6-anhydrous-N-Acetylmuramate kinase, encoded by MDA3823008.1.
- 1,6-anhydrous-N-Acetylmuramyl-tetrapeptide + H2O <-> L-alanine-D-glutamate-meso-2,6-diaminoheptanedioate-D-alanine + 1,6-anhydrous-N-Acetylmuramate in the cytosol. anhydrous-N-Acetylmuramyl-tetrapeptide amidase, encoded by MDA3821584.1.
- N-Acetyl-D-glucosamine(anhydrous)N-Acetylmuramyl-tetrapeptide + H2O <-> L-alanine-D-glutamate-meso-2,6-diaminoheptanedioate-D-alanine + N-Acetyl-D-glucosamine(anhydrous)N-Acetylmuramic acid in the cytosol. N-Acetyl-D-glucosamine(anhydrous)N-Acetylmuramyl-tetrapeptide amidase, encoded by MDA3821584.1.
- 1,2-Diisohexadecanoyl-sn-glycerol + ATP -> 1,2-diisohexadecanoyl-sn-glycerol 3-phosphate + ADP in the cytosol. isohexadecanoyl-Diacylglycerol kinase (EC 2.7.1.107), encoded by MDA3823043.1.
- 2-Acyl-sn-glycero-3-phosphoglycerol tetradec-7-enoyl + H2O -> H+ + Glycerophosphoglycerol + tetradecenoate in the cytosol. Lysophospholipase L2 (2-acylglycerophosphoglycerol, n-C14:1) (EC 3.1.1.5), encoded by MDA3824025.1 or MDA3822438.1.
- 1,2-Diacyl-sn-glycerol dioctadecanoyl + ATP -> ADP + 1,2-dioctadecanoyl-sn-glycerol 3-phosphate in the cytosol. diacylglycerol kinase (n-C18:0) (EC 2.7.1.107), encoded by MDA3823043.1.
- D-Fructose + ATP -> ADP + H+ + D-fructose-6-phosphate in the cytosol. ATP:D-fructose 6-phosphotransferase (EC 2.7.1.1, 2.7.1.4), encoded by MDA3822540.1.
- D-mannose-6-phosphate <-> D-fructose-6-phosphate in the cytosol. D-mannose-6-phosphate aldose-ketose-isomerase (EC 5.3.1.8), encoded by MDA3824005.1.
- Octadecenoyl-ACP + H+ + 1-octadec-11-enoyl-sn-glycerol 3-phosphate -> ACP + 1,2-dioctadec-11-enoyl-sn-glycerol 3-phosphate in the cytosol. 1-octadec-7-enoyl-sn-glycerol 3-phosphate O-acyltransferase (n-C18:1) (EC 2.3.1.51), encoded by MDA3823387.1.
- 1,2-Diisoheptadecanoyl-sn-glycerol + ATP <-> ADP + 1,2-diisoheptadecanoyl-sn-glycerol 3-phosphate in the cytosol. isoheptadecanoyl-Diacylglycerol kinase (EC 2.7.1.107), encoded by MDA3823043.1.
- R-3-Hydroxyoctadecanoyl-acyl-carrierprotein- <-> trans-octadec-2-enoyl-[acyl-carrier protein] + H2O in the cytosol. 3-hydroxyacyl-[acyl-carrier-protein] dehydratase (n-C18:0) (EC 4.2.1.61), encoded by MDA3822730.1 or MDA3821339.1.
- 10-methyl-3-hydroxy-dodecanoyl-ACP <-> 10-methyl-trans-dodec-2-enoyl-ACP + H2O in the cytosol. 10-methyl-3-hydroxy-dodecanoyl-ACP hydro-lyase (EC 4.2.1.0), encoded by MDA3822730.1 or MDA3821339.1.
- hexadecanoyl-acp + Malonyl-acyl-carrierprotein- -> 3-Oxooctodecanoyl-ACP + CO2 + ACP in the cytosol. 3-Oxooctodecanoyl-ACP:malonyl-[acyl-carrier-protein] C-acyltransferase (decarboxylating) (EC 2.3.1.0), encoded by MDA3823424.1.
- L-Lactate + Menaquinone 8 -> Pyruvate + Menaquinol 8 in the cytosol. L-Lactate dehydrogenase (menaquinone) (EC 1.1.2.3), encoded by MDA3822719.1.
- Phosphate + Trehalose 6-phosphate <-> D-glucose-6-phosphate + beta-D-Glucose 1-phosphate in the cytosol. trehalose 6-phosphate:phosphate b-D-glucosyltransferase (EC 2.4.1.216), encoded by MDA3821785.1.
- 2-Acyl-sn-glycero-3-phosphoethanolamine tetradec-7-enoyl + H2O -> H+ + Glycerophosphoethanolamine + tetradecenoate in the cytosol. Lysophospholipase L2 (2-acylglycerophosphoethanolamine, n-C14:1) (EC 3.1.1.5), encoded by MDA3824025.1 or MDA3822438.1.
- fa1 + ATP + CoA -> PPi + AMP + fa1coa in the cytosol. FACOAL140(ISO) (EC 6.2.1.3), encoded by MDA3822228.1 or MDA3822925.1 or MDA3821412.1.
- fa1coa + 1-isotetradecanoyl-sn-glycerol 3-phosphate -> 1,2-diisotetradecanoyl-sn-glycerol 3-phosphate + CoA + H+ in the cytosol. isotetradecanoyl-1-acylglycerol-3-phosphate O-acyltransferase (EC 2.3.1.51), encoded by MDA3823387.1.
- 1,2-Diisotetradecanoyl-sn-glycerol + ATP <-> ADP + 1,2-diisotetradecanoyl-sn-glycerol 3-phosphate in the cytosol. isotetradecanoyl-Diacylglycerol kinase (EC 2.7.1.107), encoded by MDA3823043.1.
- CDP-1,2-diisopentadecanoylglycerol + L-Serine -> Diisopentadecanoylphosphatidylserine + CMP + 2 H+ in the cytosol. isopentadecanoyl-CDPdiacylglycerol-serine O-phosphatidyltransferase (EC 2.7.8.8), encoded by MDA3822928.1.
- Octadecanoyl-ACP + 2 H+ + 1-octadecanoyl-sn-glycerol 3-phosphate -> ACP + 1,2-dioctadecanoyl-sn-glycerol 3-phosphate in the cytosol. 1-octadecanoyl-sn-glycerol 3-phosphate O-acyltransferase (n-C18:0) (EC 2.3.1.51), encoded by MDA3823387.1.
- Hexadecenoyl-ACP + 1-hexadec-9-enoyl-sn-glycerol 3-phosphate + H+ -> 1,2-dihexadec-9-enoyl-sn-glycerol 3-phosphate + ACP in the cytosol. 1-hexadec-7-enoyl-sn-glycerol 3-phosphate O-acyltransferase (n-C16:1) (EC 2.3.1.51), encoded by MDA3823387.1.
- 3-Hydroxyoctodecanoyl-ACP <-> trans-Octodec-2-enoyl-ACP + H2O in the cytosol. trans-Octodec-2-enoyl-ACP hydro-lyase (EC 4.2.1.0), encoded by MDA3822730.1 or MDA3821339.1.
- CDP-1,2-diisoheptadecanoylglycerol + L-Serine -> Diisoheptadecanoylphosphatidylserine + CMP + 2 H+ in the cytosol. isoheptadecanoyl-CDPdiacylglycerol-serine O-phosphatidyltransferase (EC 2.7.8.8), encoded by MDA3822928.1.
- CDP-1,2-dioctadec-11-enoylglycerol + L-Serine -> phosphatidylserine dioctadec-11-enoyl + CMP + 2 H+ in the cytosol. Phosphatidylserine syntase (n-C18:1) (EC 2.7.8.8), encoded by MDA3822928.1.
- 4a-Hydroxytetrahydrobiopterin <-> H2O + Dihydrobiopterin in the cytosol. 4a-hydroxytetrahydrobiopterin hydro-lyase (EC 4.2.1.96), encoded by MDA3821755.1.
- fa11 + ATP + CoA -> PPi + AMP + fa11coa in the cytosol. FACOAL170(ISO) (EC 6.2.1.3), encoded by MDA3822228.1 or MDA3822925.1 or MDA3821412.1.
- fa11coa + 1-isoheptadecanoyl-sn-glycerol 3-phosphate -> 1,2-diisoheptadecanoyl-sn-glycerol 3-phosphate + CoA + H+ in the cytosol. isoheptadecanoyl-1-acylglycerol-3-phosphate O-acyltransferase (EC 2.3.1.51), encoded by MDA3823387.1.
- H2O + H+ + L-2-Lysophosphatidylethanolamine -> Glycerophosphoethanolamine + ocdca in the cytosol. Lysophospholipase L1 (2-acylglycerophosphoethanolamine, n-C18:0) (periplasm) (EC 3.1.1.5), encoded by MDA3824025.1 or MDA3822438.1.
- 4-methyl-3-hydroxy-hexanoyl-ACP <-> 4-methyl-trans-hex-2-enoyl-ACP + H2O in the cytosol. 4-methyl-3-hydroxy-hexanoyl-ACP hydro-lyase (EC 4.2.1.0), encoded by MDA3822730.1 or MDA3821339.1.
- fa3 + ATP + CoA -> PPi + AMP + fa3coa in the cytosol. FACOAL150(ISO) (EC 6.2.1.3), encoded by MDA3822228.1 or MDA3822925.1 or MDA3821412.1.
- fa3coa + 1-isopentadecanoyl-sn-glycerol 3-phosphate -> CoA + H+ + 1,2-diisopentadecanoyl-sn-glycerol 3-phosphate in the cytosol. isopentadecanoyl-1-acylglycerol-3-phosphate O-acyltransferase (EC 2.3.1.51), encoded by MDA3823387.1.
- NAD + Dihydrolipoamide <-> NADH + H+ + Lipoamide in the cytosol. Dihydrolipoamide:NAD+ oxidoreductase (EC 1.8.1.4), encoded by MDA3822126.1.
- 2-tetradec-7-enoyl-sn-glycerol 3-phosphate + H2O -> 2 H+ + Glycerol-3-phosphate + tetradecenoate in the cytosol. Lysophospholipase L2 (2-acylglycerophosphotidate, n-C14:1) (EC 3.1.1.5), encoded by MDA3824025.1 or MDA3822438.1.
- H+ + Myristoyl-CoA + 1-tetradecanoyl-sn-glycerol 3-phosphate -> CoA + 1,2-ditetradecanoyl-sn-glycerol 3-phosphate in the cytosol. myristoyl-1-acylglycerol-3-phosphate O-acyltransferase (EC 2.3.1.51), encoded by MDA3823387.1.
- 1,2-Diacyl-sn-glycerol didodecanoyl + ATP -> ADP + 1,2-didodecanoyl-sn-glycerol 3-phosphate in the cytosol. diacylglycerol kinase (n-C12:0) (EC 2.7.1.107), encoded by MDA3823043.1.
- Undecaprenyl-diphospho-N-acetylmuramoyl--N-acetylglucosamine-L-ala-D-glu-meso-2-6-diaminopimeloyl-D-ala-D-ala + ATP + NH3 -> Undecaprenyl-diphospho-N-acetylmuramoyl-(N-acetylglucosamine)-L-alanyl-D-glutaminyl-meso-2,6-diaminopimeloyl-D-alanyl-D-alanine + ADP + Phosphate + H+ in the cytosol. Undecaprenyl-diphospho-N-acetylmuramoyl-(N-acetylglucosamine)- (EC 6.3.1.2), encoded by MDA3823740.1.
- (R)-3-hydroxy-cis-myristol-7-eoyl-[acyl-carrier protein] <-> trans-3-cis-7-myristoleoyl-[acyl-carrier protein] + H2O in the cytosol. 3-hydroxyacyl-[acyl-carrier-protein] dehydratase (n-C14:1) (EC 4.2.1.61), encoded by MDA3822730.1 or MDA3821339.1.
- CDP-1,2-ditetradec-7-enoylglycerol + L-Serine -> phosphatidylserine ditetradec-7-enoyl + CMP + 2 H+ in the cytosol. Phosphatidylserine syntase (n-C14:1) (EC 2.7.8.8), encoded by MDA3822928.1.
- Protein dithiol + NADP <-> Protein disulfide + NADPH + H+ in the cytosol. protein-dithiol:NADP+ oxidoreductase (EC 1.8.1.8), encoded by MDA3821646.1.
- H2O + NAD + AIR <-> 4-Amino-5-phosphomethyl-2-methylpyrimidine + NADH + 2 Formate + 4 H+ in the cytosol. 4-amino-2-methyl-5-phosphomethylpyrimidine synthetase, encoded by MDA3823992.1.
- ATP + PPi + H+ <-> ADP + Triphosphate in the cytosol. polyphosphate kinase (EC 2.7.4.1), encoded by MDA3822864.1.
- AMP + Triphosphate <-> ADP + PPi in the cytosol. adenylate kinase (Inorganic triphosphate), encoded by MDA3822785.1.
- Reduced-Flavoproteins + 2 Cbi(II) + 2 ATP <-> Oxidized-Flavoproteins + 3 H+ + 2 Triphosphate + 2 Adenosyl cobinamide in the cytosol. rxn42230_c0 (EC 2.5.1.17), encoded by MDA3821715.1.
- CDP-1,2-dihexadecanoylglycerol + L-Serine -> phosphatidylserine dihexadecanoyl + CMP + 2 H+ in the cytosol. Phosphatidylserine syntase (n-C16:0) (EC 2.7.8.8), encoded by MDA3822928.1.
- Palmitoyl-CoA + 1-hexadecanoyl-sn-glycerol 3-phosphate -> CoA + 1,2-dihexadecanoyl-sn-glycerol 3-phosphate in the cytosol. palmitoyl-1-acylglycerol-3-phosphate O-acyltransferase (EC 2.3.1.51), encoded by MDA3823387.1.
- H2O + TTP -> PPi + 2 H+ + dTMP in the cytosol. Nucleoside triphosphate pyrophosphorylase (dttp) (EC 3.6.1.-), encoded by MDA3821588.1.
- 1,2-Diacyl-sn-glycerol ditetradecanoyl + ATP -> ADP + 1,2-ditetradecanoyl-sn-glycerol 3-phosphate in the cytosol. diacylglycerol kinase (n-C14:0) (EC 2.7.1.107), encoded by MDA3823043.1.
- 2-Oxobutyrate + 2-Hydroxyethyl-ThPP <-> TPP + 2-Aceto-2-hydroxybutanoate in the cytosol. (S)-2-Aceto-2-hydroxybutanoate pyruvate-lyase (carboxylating) (EC 2.2.1.6), encoded by MDA3824012.1 and (MDA3821356.1 or MDA3821849.1 or MDA3824011.1).
- NAD + 4-(Phosphonooxy)-threonine -> 3-Amino-2-oxopropyl phosphate + NADH + CO2 in the cytosol. 4-(phosphonooxy)threonine:NAD oxidoreductase (EC 1.1.1.262), encoded by MDA3822424.1.
- 1,2-Diacyl-sn-glycerol dihexadec-9-enoyl + ATP -> ADP + 1,2-dihexadec-9-enoyl-sn-glycerol 3-phosphate in the cytosol. diacylglycerol kinase (n-C16:1) (EC 2.7.1.107), encoded by MDA3823043.1.
- 5-Hydroxyisourate + H2O -> CO2 + H+ + (R)-Allantoin in the cytosol. rxn04132, no gene assigned.
- H2O + 5-Hydroxyisourate -> Allantoin + CO2 + H+ in the cytosol. rxn04133, no gene assigned.
- NH3 + Glyoxalate -> H2O + Iminoglycine in the cytosol. RXN-13329, no gene assigned.
- all-trans-Heptaprenyl diphosphate + Isopentenyldiphosphate -> PPi + H+ + Farnesylfarnesylgeraniol in the cytosol. rxn12008 (EC 2.5.1.-), no gene assigned.
- 2 S + Dethiobiotin -> H+ + BIOT + H2S in the cytosol. biotin synthase, no gene assigned.
- ATP + heptosyl-heptosyl-kdo2-lipidA -> phospho-heptosyl-heptosyl-kdo2-lipidA + ADP + 4 H+ in the cytosol. LPS heptose kinase I (LPS core synthesis), no gene assigned.
- ADP-L-glycero-D-manno-heptose + phospho-heptosyl-heptosyl-kdo2-lipidA -> ADP + heptosyl-phospho-heptosyl-heptosyl-kdo2-lipidA in the cytosol. heptosyltransferase III (LPS core synthesis), no gene assigned.
- heptosyl-phospho-heptosyl-heptosyl-kdo2-lipidA + ATP -> phospho-heptosyl-phospho-heptosyl-heptosyl-kdo2-lipidA + ADP + H+ in the cytosol. LPS heptose kinase II (LPS core synthesis), no gene assigned.
- CMP-KDO + phospho-heptosyl-phospho-heptosyl-heptosyl-kdo2-lipidA -> CMP + H+ + kdo-phospho-heptosyl-phospho-heptosyl-heptosyl-kdo2-lipidA in the cytosol. 3-deoxy-D-manno-octulosonic acid transferase III (LPS core biosynthesis), no gene assigned.
- dTDP-rhamnose + kdo-phospho-heptosyl-phospho-heptosyl-heptosyl-kdo2-lipidA + 4 H+ -> inner core oligosaccharide lipid A + dTDP in the cytosol. rhamnosyltransferase I (LPS core biosynthesis), no gene assigned.
- UDP-glucose + inner core oligosaccharide lipid A -> UDP + 4 H+ + glucosyl-inner core oligosaccharide lipid A in the cytosol. glucosyltransferase I (LPS core synthesis), no gene assigned.
- glucosyl-inner core oligosaccharide lipid A + UDP-glucose -> galactosyl-glucosyl-inner core oligosaccharide lipid A + UDP in the cytosol. galactosyltransferase I (LPS core synthesis), no gene assigned.
- UDP-glucose + galactosyl-glucosyl-inner core oligosaccharide lipid A -> UDP + glucosyl-galactosyl-glucosyl-inner core oligosaccharide lipid A in the cytosol. glucosyltransferase II (LPS core synthesis), no gene assigned.
- glucosyl-galactosyl-glucosyl-inner core oligosaccharide lipid A + UDP-glucose -> UDP + glucosyl-glucosyl-galactosyl-glucosyl-inner core oligosaccharide lipid A in the cytosol. glucosyltransferase III (LPS core synthesis), no gene assigned.
- glucosyl-glucosyl-galactosyl-glucosyl-inner core oligosaccharide lipid A + ADP-L-glycero-D-manno-heptose -> ADP + core oligosaccharide lipid A in the cytosol. heptosyltransferase IV (LPS core synthesis), no gene assigned.
- H2O + Adenosine 3-5-bisphosphate -> Phosphate + AMP in the cytosol. Adenosine 3',5'-bisphosphate 3'-phosphohydrolase (EC 3.1.3.7), no gene assigned.
- 5-Amino-6--5-phosphoribitylaminouracil + 4--1-D-Ribitylamino-5-aminouracil -> Phosphate + 2 6-7-Dimethyl-8--1-D-ribityllumazine in the cytosol. riboflavin synthase alpha chain, no gene assigned.
- (2R)-2-azaniumyl-4-{[(2R)-2-azaniumyl-2-carboxylatoethyl]sulfanyl}butanoate + H2O -> L-Cysteine + L-Homoserine in the cytosol. CYSTATHIONASE-RXN, no gene assigned.
- Homocysteine + O-Acetyl-L-serine -> Acetate + H+ + Cystathionine in the cytosol. rxn11162, no gene assigned.
- Phosphate + Deoxyuridine -> Uracil + Ribose 1-phosphate in the cytosol. uridine phosphorylase, no gene assigned.
- H2O + AIR -> 2 Formate + 4 H+ + 4-Amino-5-phosphomethyl-2-methylpyrimidine in the cytosol. 4-amino-2-methyl-5-phosphomethylpyrimidine synthetase, no gene assigned.
- H2CO3 + Holo-[carboxylase] + ATP -> Carboxybiotin-carboxyl-carrier protein + ADP + Phosphate + H+ in the cytosol. biotin-carboxyl-carrier-protein:carbon-dioxide ligase (ADP-forming) (EC 6.3.4.14), encoded by MDA3823439.1.
- Acetyl-CoA + Carboxybiotin-carboxyl-carrier protein -> Malonyl-CoA + Holo-[carboxylase] in the cytosol. Acetyl-CoA:carbon-dioxide ligase (ADP-forming) (EC 6.4.1.2), encoded by (MDA3823438.1 or MDA3823136.1) and (MDA3823438.1 or MDA3823136.1).
- 2-Demethylmenaquinone 8 + NADH + H+ -> NAD + 2-Demethylmenaquinol 8 in the cytosol. quinone reductase (EC 1.6.5.2, 1.6.5.3), encoded by MDA3823234.1.
- Fumarate + 2-Demethylmenaquinol 8 -> Succinate + 2-Demethylmenaquinone 8 in the cytosol. fumarate reductase (EC 1.3.99.1), no gene assigned.